bja00300 in an organism or community that the file does not name
Subsystem of nodulatedPlant (diCenzo-Lab/011_2023_Soybean_FBA), a genome-scale metabolic model of an organism or community that the file does not name. It holds 7 reactions and 19 genes.
The model file names no subsystems; reactions are grouped by the subsystem or pathway that their identifiers have in BiGG, VMH, KEGG or MetaCyc, so a group may be only a fragment of its pathway.

1. Bacteroid_ASAH
   Bacteroid_aspsa + Bacteroid_pyr -> Bacteroid_4hthdp + Bacteroid_h2o  (cytosol)
   Genes: Bacteroid_bll4423 and Bacteroid_bll5072 and Bacteroid_bll5331 and Bacteroid_bll7272 and Bacteroid_bll7953 and Bacteroid_bll7969 and Bacteroid_blr3302 and Bacteroid_blr3307 and Bacteroid_blr3312 and Bacteroid_blr3884 and Bacteroid_blr6784 and Bacteroid_blr7382

2. Bacteroid_DHDPRy
   Bacteroid_4hthdp + Bacteroid_h + Bacteroid_nadph -> Bacteroid_h2o + Bacteroid_nadp + Bacteroid_thdp  (cytosol)
   Genes: Bacteroid_blr0685

3. Bacteroid_SDPDS
   Bacteroid_h2o + Bacteroid_sl26da -> Bacteroid_26dap_LL + Bacteroid_succ  (cytosol)
   Genes: Bacteroid_blr8106

4. Bacteroid_DAPE
   Bacteroid_26dap_LL <-> Bacteroid_26dap__M  (cytosol)
   Genes: Bacteroid_bll0477

5. Bacteroid_DAPDC
   Bacteroid_26dap__M + Bacteroid_h -> Bacteroid_co2 + Bacteroid_lys__L  (cytosol)
   Genes: Bacteroid_blr1383

6. Bacteroid_THDPS
   Bacteroid_h2o + Bacteroid_succoa + Bacteroid_thdp -> Bacteroid_coa + Bacteroid_sl2a6o  (cytosol)
   Genes: Bacteroid_blr8104

7. Bacteroid_SDPTA
   Bacteroid_akg + Bacteroid_sl26da <-> Bacteroid_glu__L + Bacteroid_sl2a6o  (cytosol)
   Genes: Bacteroid_blr1098 or Bacteroid_blr4582